Reactions with no subsystem in an organism or community that the file does not name (part 9 of 16)
Subsystem of gmx (ericamanga/SoybeanSeedModel), a genome-scale metabolic model of an organism or community that the file does not name. It holds 2691 reactions and 6127 genes.

1342. RXN1F-162 (RXN1F_162_c)
   oxygen + 2-oxoglutarate + gibberellin A12 => CO2 + succinate + gibberellin A15 (open lactone form)  (cytosol)
   Genes: GLYMA.07G209100 or GLYMA.02G136200 or GLYMA.02G136100 or GLYMA.04G070500 or GLYMA.20G153400 or GLYMA.02G135900 or GLYMA.16G200800 or GLYMA.09G149200 or GLYMA.10G241100 or GLYMA.07G081700 or GLYMA.03G019800

1343. RXN1F-163 (RXN1F_163_c)
   oxygen + 2-oxoglutarate + gibberellin A15 (open lactone form) => CO2 + succinate + H2O + gibberellin A24  (cytosol)
   Genes: GLYMA.07G209100 or GLYMA.02G136200 or GLYMA.02G136100 or GLYMA.04G070500 or GLYMA.20G153400 or GLYMA.02G135900 or GLYMA.16G200800 or GLYMA.09G149200 or GLYMA.10G241100 or GLYMA.07G081700 or GLYMA.03G019800

1344. RXN1F-99 (RXN1F_99_c)
   oxygen + 2-oxoglutarate + gibberellin A24 => H+ + CO2 + succinate + gibberellin A25  (cytosol)
   Genes: GLYMA.07G209100 or GLYMA.02G136200 or GLYMA.02G136100 or GLYMA.04G070500

1345. SPONTPRO-RXN (SPONTPRO_RXN_c)
   H+ + H2O + (S)-1-pyrroline-5-carboxylate <=> L-GLUTAMATE GAMMA-SEMIALDEHYDE c  (cytosol)

1346. MALIC-NADP-RXN (MALIC_NADP_RXN_c)
   NADP+ + (S)-malate => NADPH + CO2 + pyruvate  (cytosol)
   Genes: GLYMA.18G124100 or GLYMA.05G227400 or GLYMA.01G008500 or GLYMA.08G201200 or GLYMA.08G034300 or GLYMA.16G077800 or GLYMA.04G086300 or GLYMA.13G354900 or GLYMA.06G087800 or GLYMA.15G204400 or GLYMA.07G015700 or GLYMA.18G261800 or GLYMA.15G241700 or GLYMA.15G019300

1347. RXN-13408 (RXN_13408_c)
   NAD + (S)-malate => H+ + NADH + Oxaloacetate  (cytosol)
   Genes: GLYMA.17G100600 or GLYMA.05G026300

1348. RXN8J2-1 (RXN8J2_1_c)
   (S)-malate + UDP-N-acetyl-alpha;-D-glucosamine => H+ + UDP + malyl-N-acetyl-D-glucosamine  (cytosol)
   Genes: GLYMA.08G207600 or GLYMA.15G013400 or GLYMA.13G360500 or GLYMA.16G106900 or GLYMA.07G034500

1349. RXN-2541 (RXN_2541_c)
   H+ + homogentisate + phytyl diphosphate => CO2 + diphosphate + 2-methyl-6-phytyl-1,4-benzoquinol  (cytosol)
   Genes: GLYMA.13G097800 or GLYMA.17G061900

1350. RXN-2561 (RXN_2561_c)
   2-methyl-6-phytyl-1,4-benzoquinol => delta;-tocopherol  (cytosol)
   Genes: GLYMA.04G082500 or GLYMA.06G084100 or GLYMA.04G082300

1351. RXN-2761 (RXN_2761_c)
   H+ + all-trans-nonaprenyl diphosphate + homogentisate => CO2 + diphosphate + 2-methyl-6-all-trans-nonaprenyl-1,4-benzoquinol  (cytosol)
   Genes: GLYMA.02G168000 or GLYMA.09G103500 or GLYMA.03G206500 or GLYMA.18G141100 or GLYMA.19G204100 or GLYMA.02G168400

1352. CTPSYN-RXN (CTPSYN_RXN_c)
   H2O + ATP + UTP + L-glutamine => 2 H+ + L-glutamate + phosphate + ADP + CTP  (cytosol)
   Genes: GLYMA.15G266600 or GLYMA.02G014200 or GLYMA.15G217500 or GLYMA.16G096500 or GLYMA.08G232600 or GLYMA.08G161000 or GLYMA.10G014900 or GLYMA.08G264800

1353. 2.7.7.14-RXN (2_7_7_14_RXN_c)
   H+ + phosphoryl-ethanolamine + CTP => diphosphate + CDP-ethanolamine  (cytosol)
   Genes: GLYMA.18G220000 or GLYMA.09G270100 or GLYMA.08G028200 or GLYMA.05G221700

1354. CDPKIN-RXN (CDPKIN_RXN_c)
   ATP + CDP <=> ADP + CTP  (cytosol)
   Genes: GLYMA.05G045200 or GLYMA.07G115900 or GLYMA.03G109500 or GLYMA.17G127400

1355. CMP_biomass
   CTP + RNA-processing-cost_c => diphosphate  (cytosol)

1356. DOLICHOL-KINASE-RXN (DOLICHOL_KINASE_RXN_c)
   CTP + a dolichol => H+ + CDP + a dolichyl phosphate  (cytosol)
   Genes: GLYMA.12G177300 or GLYMA.13G323400

1357. Deoxycytidylate kinase (CMPKI_RXN_c)
   ATP + CMP <=> ADP + CDP  (cytosol)
   Genes: GLYMA.03G102700 or GLYMA.07G121000

1358. RXN-12198 (RXN_12198_c)
   H2O + CDP => H+ + phosphate + CMP  (cytosol)

1359. RXN-11625 (RXN_11625_c)
   CTP + (2E,6E)-farnesol => H+ + CDP + 2-trans,-6-trans-farnesyl monophosphate  (cytosol)
   Genes: GLYMA.18G059900

1360. RXN-11626 (RXN_11626_c)
   CTP + 2-trans,-6-trans-farnesyl monophosphate => (2E,6E)-farnesyl diphosphate + CDP  (cytosol)

1361. Farnesyltransferase (2_5_1_21_RXN_c)
   2 (2E,6E)-farnesyl diphosphate => presqualene diphosphate + diphosphate  (cytosol)
   Genes: GLYMA.11G112000 or GLYMA.12G038200

1362. RXN-11527 (RXN_11527_c)
   (2E,6E)-farnesyl diphosphate => diphosphate + (+)-germacrene A  (cytosol)

1363. RXN-8962 (RXN_8962_c)
   H+ + NADPH + oxygen + (+)-germacrene A => NADP+ + H2O + germacra-1(10),4,11(13)-trien-12-ol  (cytosol)
   Genes: GLYMA.07G089800

1364. RXN-12449 (RXN_12449_c)
   2 NADP+ + H2O + germacra-1(10),4,11(13)-trien-12-ol => 3 H+ + 2 NADPH + germacra-1(10),4,11(13)-trien-12-oate  (cytosol)
   Genes: GLYMA.07G089800

1365. germacrene A acid 6-hydroxylase (RXN_15458_c)
   H+ + NADPH + oxygen + germacra-1(10),4,11(13)-trien-12-oate => NADP+ + H2O + 6alpha;-hydroxy-germacra-1(10),4,11(13)-trien-12-oate  (cytosol)
   Genes: GLYMA.17G125300 or GLYMA.09G186000 or GLYMA.07G089900 or GLYMA.05G042800 or GLYMA.03G031300 or GLYMA.08G040600

1366. RXN-15459 (RXN_15459_c)
   H+ + 6alpha;-hydroxy-germacra-1(10),4,11(13)-trien-12-oate => H2O + (+)-costunolide  (cytosol)

1367. parthenolide synthase (RXN_15531_c)
   H+ + NADPH + oxygen + (+)-costunolide => NADP+ + H2O + parthenolide  (cytosol)

1368. parthenolide 3-hydroxylase (RXN_15532_c)
   H+ + NADPH + oxygen + parthenolide => NADP+ + H2O + 3beta;-hydroxyparthenolide  (cytosol)
   Genes: GLYMA.07G194400 or GLYMA.07G194300 or GLYMA.16G195600 or GLYMA.09G142200 or GLYMA.09G142900 or GLYMA.09G260900 or GLYMA.16G195500 or GLYMA.13G181900 or GLYMA.09G142500

1369. costunolide 3-hydroxylase (RXN_15533_c)
   H+ + NADPH + oxygen + (+)-costunolide => NADP+ + H2O + 3beta;-hydroxycostunolide  (cytosol)
   Genes: GLYMA.07G194400 or GLYMA.07G194300 or GLYMA.16G195600 or GLYMA.09G142200 or GLYMA.09G142900 or GLYMA.09G260900 or GLYMA.16G195500 or GLYMA.13G181900 or GLYMA.09G142500

1370. germacrene A acid 8-hydroxylase (RXN_15460_c)
   H+ + NADPH + oxygen + germacra-1(10),4,11(13)-trien-12-oate => NADP+ + H2O + 8beta;-hydroxy-germacra-1(10),4,11(13)-trien-12-oate  (cytosol)

1371. RXN-8971 (RXN_8971_c)
   2 H+ + NADPH + oxygen + germacra-1(10),4,11(13)-trien-12-oate => NADP+ + 2 H2O + (+)-costunolide  (cytosol)
   Genes: GLYMA.17G125300 or GLYMA.09G186000 or GLYMA.06G176100 or GLYMA.04G110400 or GLYMA.07G089900 or GLYMA.05G042800 or GLYMA.09G142300 or GLYMA.05G042500 or GLYMA.17G125400 or GLYMA.05G042600 or GLYMA.06G176200 or GLYMA.03G031300 or GLYMA.08G040600

1372. germacrene A alcohol dehydrogenase (RXN_8969_c)
   NADP+ + germacra-1(10),4,11(13)-trien-12-ol => H+ + NADPH + germacra-1(10),4,11(13)-trien-12-al  (cytosol)
   Genes: GLYMA.07G089800

1373. germacrene A alcohol dehydrogenase (RXN_8970_c)
   NADP+ + H2O + germacra-1(10),4,11(13)-trien-12-al => 2 H+ + NADPH + germacra-1(10),4,11(13)-trien-12-oate  (cytosol)
   Genes: GLYMA.07G089800

1374. RXN-11575 (RXN_11575_c)
   H2O + (2E,6E)-farnesyl diphosphate => diphosphate + (3R,6E)-nerolidol  (cytosol)

1375. RXN-8619 (RXN_8619_c)
   H+ + NADPH + oxygen + (3R,6E)-nerolidol => NADP+ + 2 H2O + (3E)-4,8-dimethylnona-1,3,7-triene + but-1-en-3-one  (cytosol)

1376. RXN-12293 (RXN_12293_c)
   H+ + NADPH + but-1-en-3-one => NADP+ + butan-2-one  (cytosol)

1377. presqualene diphosphate synthase (RXN_12263_c)
   2 (2E,6E)-farnesyl diphosphate => presqualene diphosphate + diphosphate  (cytosol)
   Genes: GLYMA.05G113900 or GLYMA.11G112000 or GLYMA.12G038200

1378. RXN-13162 (RXN_13162_NADP_c)
   H+ + NADPH + 2 (2E,6E)-farnesyl diphosphate => NADP+ + 2 diphosphate + squalene  (cytosol)
   Genes: GLYMA.05G113900 or GLYMA.11G112000 or GLYMA.12G038200

1379. Botryococcus squalene synthase (RXN_13724_c)
   NADP+ + diphosphate + squalene => H+ + NADPH + presqualene diphosphate  (cytosol)

1380. squalene synthase (RXN66_281_NADP_c)
   NADP+ + diphosphate + squalene => H+ + NADPH + presqualene diphosphate  (cytosol)
   Genes: GLYMA.05G113900 or GLYMA.11G112000 or GLYMA.12G038200

1381. squalene synthase (RXN66_281_NAD_c)
   NAD + diphosphate + squalene => H+ + NADH + presqualene diphosphate  (cytosol)
   Genes: GLYMA.05G113900 or GLYMA.11G112000 or GLYMA.12G038200

1382. SQUALENE-MONOOXYGENASE-RXN (SQUALENE_MONOOXYGENASE_RXN_c)
   H+ + NADPH + oxygen + squalene => NADP+ + H2O + (3S)-2,3-epoxy-2,3-dihydrosqualene  (cytosol)
   Genes: GLYMA.14G090400 or GLYMA.U038300 or GLYMA.15G061800 or GLYMA.13G253100 or GLYMA.04G048300 or GLYMA.04G048200 or GLYMA.07G185500 or GLYMA.04G048500 or GLYMA.06G049500 or GLYMA.08G063700 or GLYMA.18G118100

1383. CYCLOARTENOL-SYNTHASE-RXN (CYCLOARTENOL_SYNTHASE_RXN_c)
   (3S)-2,3-epoxy-2,3-dihydrosqualene <=> cycloartenol  (cytosol)
   Genes: GLYMA.01G001500 or GLYMA.15G223600 or GLYMA.01G001300

1384. RXN-4021 (RXN_4021_c)
   S-adenosyl-L-methionine + cycloartenol => H+ + S-adenosyl-L-homocysteine + 24-methylenecycloartanol  (cytosol)

1385. RXN-11926 (RXN_11926_c)
   H+ + NADH + oxygen + 24-methylenecycloartanol => NAD + H2O + 4alpha;-hydroxymethyl,4beta;,14alpha;-dimethyl-9beta;,19-cyclo-5alpha;-ergost-24(241)-en-3beta;-ol  (cytosol)

1386. RXN-11925 (RXN_11925_c)
   H+ + NADH + oxygen + 4alpha;-hydroxymethyl,4beta;,14alpha;-dimethyl-9beta;,19-cyclo-5alpha;-ergost-24(241)-en-3beta;-ol => NAD + 2 H2O + 4alpha;-formyl,4beta;,14alpha;-dimethyl-9beta;,19-cyclo-5alpha;-ergost-24(241)-en-3beta;-ol  (cytosol)

1387. RXN-11927 (RXN_11927_c)
   NADH + oxygen + 4alpha;-formyl,4beta;,14alpha;-dimethyl-9beta;,19-cyclo-5alpha;-ergost-24(241)-en-3beta;-ol => NAD + H2O + 4alpha;-carboxy-4beta;,14alpha;-dimethyl-9beta;,19-cyclo-5alpha;-ergost-24(241)-en-3beta;-ol  (cytosol)

1388. RXN-11928 (RXN_11928_c)
   NAD + 4alpha;-carboxy-4beta;,14alpha;-dimethyl-9beta;,19-cyclo-5alpha;-ergost-24(241)-en-3beta;-ol => NADH + CO2 + cycloeucalenone  (cytosol)
   Genes: GLYMA.07G107800 or GLYMA.06G058200 or GLYMA.03G002500 or GLYMA.07G143400 or GLYMA.12G159100 or GLYMA.14G223900 or GLYMA.17G262100

1389. RXN-11929 (RXN_11929_c)
   H+ + NADPH + cycloeucalenone => NADP+ + cycloeucalenol  (cytosol)

1390. CYCLOEUCALENOL-CYCLOISOMERASE-RXN (CYCLOEUCALENOL_CYCLOISOMERASE_RXN_c)
   cycloeucalenol => obtusifoliol  (cytosol)
   Genes: GLYMA.06G171500 or GLYMA.04G194500

1391. 1.14.13.70-RXN (1_14_13_70_RXN_c)
   2 H+ + 3 NADPH + 3 oxygen + obtusifoliol => 3 NADP+ + 4 H2O + 4alpha;-methyl-5alpha;-ergosta-8,14,24(28)-trien-3beta;-ol + Formate  (cytosol)
   Genes: GLYMA.03G115300 or GLYMA.07G110900 or GLYMA.07G229800 or GLYMA.12G184700 or GLYMA.11G183400 or GLYMA.01G049100 or GLYMA.12G089100 or GLYMA.16G152200 or GLYMA.02G070900 or GLYMA.13G316600 or GLYMA.02G108500 or GLYMA.09G017300 or GLYMA.20G035300 or GLYMA.19G040300

1392. 4alpha;-methyl-5alpha;-ergosta-8,14,24(28)-trien-3beta;-ol delta;14 reductase (RXN_4144_c)
   H+ + NADPH + 4alpha;-methyl-5alpha;-ergosta-8,14,24(28)-trien-3beta;-ol => NADP+ + 4alpha;-methyl-5alpha;-ergosta-8,24-dien-3beta;-ol  (cytosol)
   Genes: GLYMA.13G150900 or GLYMA.10G065700

1393. RXN-4161 (RXN_4161_c)
   4alpha;-methyl-5alpha;-ergosta-8,24-dien-3beta;-ol => 24-methylenelophenol  (cytosol)
   Genes: GLYMA.09G186700 or GLYMA.13G078900 or GLYMA.09G186900 or GLYMA.09G186800

1394. RXN-11930 (RXN_11930_c)
   H+ + NADH + oxygen + 24-methylenelophenol => NAD + H2O + 4alpha;-hydroxymethyl-ergosta-7,24(241)-dien-3beta;-ol  (cytosol)

1395. RXN-11931 (RXN_11931_c)
   H+ + NADH + oxygen + 4alpha;-hydroxymethyl-ergosta-7,24(241)-dien-3beta;-ol => NAD + 2 H2O + 4alpha;-formyl-ergosta-7,24(241)-dien-3beta;-ol  (cytosol)

1396. RXN-11932 (RXN_11932_c)
   NADH + oxygen + 4alpha;-formyl-ergosta-7,24(241)-dien-3beta;-ol => NAD + H2O + 4alpha;-carboxy-ergosta-7,24(241)-dien-3beta;-ol  (cytosol)

1397. RXN-11933 (RXN_11933_c)
   NAD + 4alpha;-carboxy-ergosta-7,24(241)-dien-3beta;-ol => NADH + CO2 + episterone  (cytosol)

1398. RXN-11934 (RXN_11934_c)
   H+ + NADPH + episterone => NADP+ + episterol  (cytosol)

1399. RXN3O-218 (RXN3O_218_c)
   H+ + NADPH + oxygen + episterol => NADP+ + 2 H2O + 5-dehydro episterol  (cytosol)

1400. RXN-707 (RXN_707_c)
   H+ + NADPH + 5-dehydro episterol => NADP+ + 24-methylenecholesterol  (cytosol)
   Genes: GLYMA.08G224200

1401. RXN-4222 (RXN_4222_c)
   24-methylenecholesterol => 24-methyldesmosterol  (cytosol)
   Genes: GLYMA.12G028300 or GLYMA.11G103500

1402. RXN-708 (RXN_708_c)
   H+ + NADPH + 24-methyldesmosterol => NADP+ + campesterol  (cytosol)
   Genes: GLYMA.12G028300 or GLYMA.11G103500

1403. RXN-4225 (RXN_4225_c)
   H+ + NADPH + oxygen + campesterol => NADP+ + H2O + (22alpha;)-hydroxy-campesterol  (cytosol)
   Genes: GLYMA.02G057500 or GLYMA.16G068100 or GLYMA.11G067700 or GLYMA.01G175500 or GLYMA.01G120600

1404. RXN-11529 (RXN_11529_c)
   H+ + NADPH + oxygen + (22alpha;)-hydroxy-campesterol => NADP+ + H2O + (22R,23R)-22,23-dihydroxycampesterol  (cytosol)
   Genes: GLYMA.02G104100 or GLYMA.02G104000 or GLYMA.02G051600 or GLYMA.11G073300 or GLYMA.08G193900 or GLYMA.04G030100 or GLYMA.01G170000 or GLYMA.07G010700

1405. RXN-4242 (RXN_4242_c)
   NADP+ + campesterol => H+ + NADPH + crinosterol  (cytosol)

1406. RXN-709 (RXN_709_c)
   campesterol => campest-4-en-3beta;-ol  (cytosol)

1407. RXN-710 (RXN_710_c)
   NAD + campest-4-en-3beta;-ol => H+ + NADH + campest-4-en-3-one  (cytosol)

1408. RXN-4231 (RXN_4231_c)
   H+ + NADPH + oxygen + campest-4-en-3-one => NADP+ + H2O + (22alpha;)-hydroxy-campest-4-en-3-one  (cytosol)
   Genes: GLYMA.02G057500 or GLYMA.16G068100 or GLYMA.11G067700 or GLYMA.01G175500 or GLYMA.01G120600

1409. RXN-11530 (RXN_11530_c)
   H+ + NADPH + oxygen + (22alpha;)-hydroxy-campest-4-en-3-one => NADP+ + H2O + (22R,23R)-22,23-dihydroxy-campest-4-en-3-one  (cytosol)
   Genes: GLYMA.02G104100 or GLYMA.02G104000 or GLYMA.02G051600 or GLYMA.11G073300 or GLYMA.08G193900 or GLYMA.04G030100 or GLYMA.01G170000 or GLYMA.07G010700

1410. RXN-4229 (RXN_4229_c)
   H+ + NADPH + (22alpha;)-hydroxy-campest-4-en-3-one => NADP+ + (22S,24R)-22-hydroxy-5alpha;-ergostan-3-one  (cytosol)
   Genes: GLYMA.07G144400 or GLYMA.11G010000

1411. RXN-11101 (RXN_11101_c)
   H+ + NADPH + oxygen + (22S,24R)-22-hydroxy-5alpha;-ergostan-3-one => NADP+ + H2O + 3-dehydro-6-deoxoteasterone  (cytosol)
   Genes: GLYMA.02G104100 or GLYMA.02G104000 or GLYMA.02G051600 or GLYMA.11G073300 or GLYMA.08G193900 or GLYMA.04G030100 or GLYMA.01G170000 or GLYMA.07G010700

1412. RXN-711 (RXN_711_c)
   H+ + NADPH + campest-4-en-3-one => NADP+ + (5alpha;)-campestan-3-one  (cytosol)
   Genes: GLYMA.07G144400 or GLYMA.11G010000

1413. RXN-4230 (RXN_4230_c)
   H+ + NADPH + oxygen + (5alpha;)-campestan-3-one => NADP+ + H2O + (22S,24R)-22-hydroxy-5alpha;-ergostan-3-one  (cytosol)
   Genes: GLYMA.02G057500 or GLYMA.16G068100 or GLYMA.11G067700 or GLYMA.01G175500 or GLYMA.01G120600

1414. lupeol synthase (RXN_111_c)
   (3S)-2,3-epoxy-2,3-dihydrosqualene <=> lupeol  (cytosol)
   Genes: GLYMA.08G027000 or GLYMA.20G192700

1415. lupeol 28-monooxygenase (RXN_13497_c)
   H+ + NADPH + oxygen + lupeol => NADP+ + H2O + betulin  (cytosol)
   Genes: GLYMA.05G170400 or GLYMA.05G166900 or GLYMA.08G026900 or GLYMA.08G243600 or GLYMA.05G220500 or GLYMA.08G128600

1416. betulin dehydrogenase (RXN_13498_c)
   H+ + NADPH + oxygen + betulin => NADP+ + 2 H2O + betulinic aldehyde  (cytosol)
   Genes: GLYMA.05G170400 or GLYMA.05G166900 or GLYMA.08G026900 or GLYMA.08G243600 or GLYMA.05G220500 or GLYMA.08G128600

1417. betulinic aldehyde 28-monooxygenase (RXN_13499_c)
   H+ + NADPH + oxygen + betulinic aldehyde => NADP+ + H2O + betulinate  (cytosol)
   Genes: GLYMA.05G170400 or GLYMA.05G166900 or GLYMA.08G026900 or GLYMA.08G243600 or GLYMA.05G220500 or GLYMA.08G128600

1418. lupeol 28-oxidase (RXN_13507_c)
   3 H+ + 3 NADPH + 3 oxygen + lupeol => 3 NADP+ + 4 H2O + betulinate  (cytosol)
   Genes: GLYMA.08G026900 or GLYMA.08G243600 or GLYMA.05G220500 or GLYMA.08G128600

1419. RXN-7570 (RXN_7570_c)
   (3S)-2,3-epoxy-2,3-dihydrosqualene <=> beta;-amyrin  (cytosol)
   Genes: GLYMA.07G001300 or GLYMA.15G101800 or GLYMA.08G225800 or GLYMA.03G121500 or GLYMA.03G121300 or GLYMA.15G065600 or GLYMA.03G121600 or GLYMA.09G109500

1420. RXN-12680 (RXN_12680_c)
   2 H+ + 2 NADPH + 2 oxygen + beta;-amyrin => 2 NADP+ + 3 H2O + 11-oxo-beta;-amyrin  (cytosol)
   Genes: GLYMA.01G199800

1421. 11-oxo-beta;-amyrin 30-monooxygenase (RXN_13492_c)
   H+ + NADPH + oxygen + 11-oxo-beta;-amyrin => NADP+ + H2O + 30-hydroxy-11-oxo-beta;-amyrin  (cytosol)
   Genes: GLYMA.13G261700 or GLYMA.15G243300 or GLYMA.13G261800 or GLYMA.15G244300 or GLYMA.15G243400 or GLYMA.13G262000 or GLYMA.15G245100 or GLYMA.06G227400 or GLYMA.03G226800 or GLYMA.08G238100 or GLYMA.06G227300 or GLYMA.06G238500 or GLYMA.13G277100 or GLYMA.13G262100 or GLYMA.15G245000 or GLYMA.15G245300 or GLYMA.15G244200 or GLYMA.15G243200 or GLYMA.09G102200

1422. 30-hydroxy-11-oxo-beta;-amyrin dehydrogenase (RXN_13493_c)
   H+ + NADPH + oxygen + 30-hydroxy-11-oxo-beta;-amyrin => NADP+ + 2 H2O + glycyrrhetaldehyde  (cytosol)
   Genes: GLYMA.13G261700 or GLYMA.15G243300 or GLYMA.13G261800 or GLYMA.15G244300 or GLYMA.15G243400 or GLYMA.13G262000 or GLYMA.15G245100 or GLYMA.06G227400 or GLYMA.03G226800 or GLYMA.08G238100 or GLYMA.06G227300 or GLYMA.06G238500 or GLYMA.13G277100 or GLYMA.13G262100 or GLYMA.15G245000 or GLYMA.15G245300 or GLYMA.15G244200 or GLYMA.15G243200 or GLYMA.09G102200

1423. glycyrrhetaldehyde 30-monooxygenase (RXN_13494_c)
   NADPH + oxygen + glycyrrhetaldehyde => NADP+ + H2O + glycyrrhetinate  (cytosol)
   Genes: GLYMA.13G261700 or GLYMA.15G243300 or GLYMA.13G261800 or GLYMA.15G244300 or GLYMA.15G243400 or GLYMA.13G262000 or GLYMA.15G245100 or GLYMA.06G227400 or GLYMA.03G226800 or GLYMA.08G238100 or GLYMA.06G227300 or GLYMA.06G238500 or GLYMA.13G277100 or GLYMA.13G262100 or GLYMA.15G245000 or GLYMA.15G245300 or GLYMA.15G244200 or GLYMA.15G243200 or GLYMA.09G102200

1424. 11-oxo-beta;-amyrin 30-oxidase (RXN_13506_c)
   2 H+ + 3 NADPH + 3 oxygen + 11-oxo-beta;-amyrin => 3 NADP+ + 4 H2O + glycyrrhetinate  (cytosol)
   Genes: GLYMA.13G261700 or GLYMA.15G243300 or GLYMA.13G261800 or GLYMA.15G244300 or GLYMA.15G243400 or GLYMA.13G262000 or GLYMA.15G245100 or GLYMA.06G227400 or GLYMA.03G226800 or GLYMA.08G238100 or GLYMA.06G227300 or GLYMA.06G238500 or GLYMA.13G277100 or GLYMA.13G262100 or GLYMA.15G245000 or GLYMA.15G245300 or GLYMA.15G244200 or GLYMA.15G243200 or GLYMA.09G102200

1425. beta;-amyrin monooxygenase (RXN_12681_c)
   H+ + NADPH + oxygen + beta;-amyrin => NADP+ + H2O + 11alpha;-hydroxy-beta;-amyrin  (cytosol)
   Genes: GLYMA.01G199800

1426. 11alpha;-hydroxy-beta;-amyrin dehydrogenase (RXN_12682_c)
   H+ + NADPH + oxygen + 11alpha;-hydroxy-beta;-amyrin => NADP+ + 2 H2O + 11-oxo-beta;-amyrin  (cytosol)
   Genes: GLYMA.01G199800

1427. beta;-amyrin 28-monooxygenase (RXN_13503_c)
   H+ + NADPH + oxygen + beta;-amyrin => NADP+ + H2O + erythrodiol  (cytosol)
   Genes: GLYMA.05G170400 or GLYMA.08G125000 or GLYMA.08G125100 or GLYMA.05G166900 or GLYMA.08G026900 or GLYMA.08G243600 or GLYMA.05G220500 or GLYMA.08G128600 or GLYMA.18G265600

1428. erythrodiol dehydrogenase (RXN_13504_c)
   H+ + NADPH + oxygen + erythrodiol => NADP+ + 2 H2O + oleanolic aldehyde  (cytosol)
   Genes: GLYMA.05G170400 or GLYMA.08G125000 or GLYMA.08G125100 or GLYMA.05G166900 or GLYMA.08G026900 or GLYMA.08G243600 or GLYMA.05G220500 or GLYMA.08G128600 or GLYMA.18G265600

1429. oleanolic aldehyde 28-monooxygenase (RXN_13505_c)
   NADPH + oxygen + oleanolic aldehyde => NADP+ + H2O + oleanolate  (cytosol)
   Genes: GLYMA.05G170400 or GLYMA.08G125000 or GLYMA.08G125100 or GLYMA.05G166900 or GLYMA.08G026900 or GLYMA.08G243600 or GLYMA.05G220500 or GLYMA.08G128600 or GLYMA.18G265600

1430. beta;-amyrin 28-oxidase (RXN_13509_c)
   2 H+ + 3 NADPH + 3 oxygen + beta;-amyrin => 3 NADP+ + 4 H2O + oleanolate  (cytosol)
   Genes: GLYMA.05G170400 or GLYMA.08G125000 or GLYMA.08G125100 or GLYMA.05G166900 or GLYMA.08G026900 or GLYMA.08G243600 or GLYMA.05G220500 or GLYMA.08G128600 or GLYMA.18G265600

1431. RXN-8083 (RXN_8083_c)
   H+ + NADPH + oxygen + beta;-amyrin => NADP+ + H2O + sophoradiol  (cytosol)

1432. RXN-13162 (RXN_13162_NAD_c)
   H+ + NADH + 2 (2E,6E)-farnesyl diphosphate => NAD + 2 diphosphate + squalene  (cytosol)
   Genes: GLYMA.05G113900 or GLYMA.11G112000 or GLYMA.12G038200

1433. RXN-8416 (RXN_8416_c)
   (2E,6E)-farnesyl diphosphate => diphosphate + alpha;-copaene  (cytosol)
   Genes: GLYMA.12G138800

1434. RXN-8422 (RXN_8422_c)
   (2E,6E)-farnesyl diphosphate => diphosphate + (E)-beta;-farnesene  (cytosol)
   Genes: GLYMA.12G179500

1435. RXN-8553 (RXN_8553_c)
   (2E,6E)-farnesyl diphosphate => diphosphate + (E,E)-germacrene B  (cytosol)

1436. RXN-8561 (RXN_8561_c)
   (2E,6E)-farnesyl diphosphate => diphosphate + germacrene C  (cytosol)

1437. RXN-8562 (RXN_8562_c)
   (2E,6E)-farnesyl diphosphate => diphosphate + (-)-germacrene D  (cytosol)
   Genes: GLYMA.12G216200 or GLYMA.13G285100 or GLYMA.U032900 or GLYMA.13G285200 or GLYMA.12G138600 or GLYMA.12G140600 or GLYMA.12G138100 or GLYMA.13G099100

1438. RXN-8574 (RXN_8574_c)
   (2E,6E)-farnesyl diphosphate => diphosphate + (E,E)-alpha;-farnesene  (cytosol)
   Genes: GLYMA.13G183600 or GLYMA.07G192800 or GLYMA.06G291800 or GLYMA.13G321100 or GLYMA.12G179500

1439. RXN-8616 (RXN_8616_c)
   H2O + (2E,6E)-farnesyl diphosphate => diphosphate + (3S,6E)-nerolidol  (cytosol)
   Genes: GLYMA.08G061600 or GLYMA.07G187700 or GLYMA.07G187600 or GLYMA.13G250400

1440. RXN-11911 (RXN_11911_c)
   H+ + NADPH + oxygen + (3S,6E)-nerolidol => NADP+ + 2 H2O + (3E)-4,8-dimethylnona-1,3,7-triene + but-1-en-3-one  (cytosol)

1441. RXN-8648 (RXN_8648_c)
   H2O + (2E,6E)-farnesyl diphosphate => diphosphate + (1E,4S,5E,7R)-germacra-1(10),5-dien-11-ol  (cytosol)
   Genes: GLYMA.13G099100 or GLYMA.12G140600 or GLYMA.12G138600 or GLYMA.12G138100 or GLYMA.13G285200

1442. RXN-8931 (RXN_8931_c)
   (2E,6E)-farnesyl diphosphate => diphosphate + (Z,E)-alpha;-farnesene  (cytosol)
   Genes: GLYMA.12G179500

1443. RXN-8939 (RXN_8939_c)
   (2E,6E)-farnesyl diphosphate => diphosphate + (+)-germacrene D  (cytosol)

1444. RXN-8992 (RXN_8992_c)
   (2E,6E)-farnesyl diphosphate + 5 DELTA3-ISOPENTENYL-PP_c => 5 diphosphate + all-trans-octaprenyl diphosphate  (cytosol)
   Genes: GLYMA.13G262200 or GLYMA.15G243100

1445. TRANS-HEXAPRENYLTRANSTRANSFERASE-RXN (TRANS_HEXAPRENYLTRANSTRANSFERASE_RXN_c)
   (2E,6E)-farnesyl diphosphate + 4 DELTA3-ISOPENTENYL-PP_c => 4 diphosphate + all-trans-heptaprenyl diphosphate  (cytosol)
   Genes: GLYMA.02G226200 or GLYMA.14G193000 or GLYMA.14G193100 or GLYMA.13G262200 or GLYMA.15G243100

1446. TRANS-PENTAPRENYLTRANSFERASE-RXN (TRANS_PENTAPRENYLTRANSFERASE_RXN_c)
   (2E,6E)-farnesyl diphosphate + 3 DELTA3-ISOPENTENYL-PP_c => 3 diphosphate + all-trans-hexaprenyl diphosphate  (cytosol)
   Genes: GLYMA.13G262200 or GLYMA.15G243100

1447. RXN-12195 (RXN_12195_c)
   H2O + CTP => H+ + phosphate + CDP  (cytosol)
   Genes: GLYMA.01G158800

1448. RXN-12200 (RXN_12200_c)
   2 H2O + CTP => 2 H+ + 2 phosphate + CMP  (cytosol)

1449. RXN-7683 (RXN_7683_c)
   CTP + phytol => H+ + CDP + phytyl monophosphate  (cytosol)
   Genes: GLYMA.10G200500 or GLYMA.20G190100

1450. RXN0-383 (RXN0_383_c)
   H2O + CTP => H+ + diphosphate + CMP  (cytosol)
   Genes: GLYMA.06G197800 or GLYMA.05G023900 or GLYMA.05G101400 or GLYMA.03G089400 or GLYMA.U013500

1451. RXNQT-4386 (RXNQT_4386_c)
   H+ + CTP + dipalmitoyl phosphatidate => diphosphate + CDP-1,2-dipalmitoylglycerol  (cytosol)
   Genes: GLYMA.11G161400 or GLYMA.18G055100

1452. RXNQT-4387 (RXNQT_4387_c)
   H+ + CTP + 1-18:1-2-18:1-phosphatidate => diphosphate + CDP-1-18:1(9Z)-2-18:1(9Z)-glycerol  (cytosol)
   Genes: GLYMA.11G161400 or GLYMA.18G055100

1453. GLUTAMIN-RXN (GLUTAMIN_RXN_c)
   H2O + L-glutamine => L-glutamate + ammonium  (cytosol)
   Genes: GLYMA.13G328600 or GLYMA.15G045100 or GLYMA.03G128300 or GLYMA.19G130800 or GLYMA.16G089200 or GLYMA.20G025400 or GLYMA.09G131000 or GLYMA.20G057200 or GLYMA.04G171000 or GLYMA.01G116100 or GLYMA.01G112800 or GLYMA.05G188500 or GLYMA.13G225000 or GLYMA.11G171400 or GLYMA.06G150000 or GLYMA.15G087200 or GLYMA.03G060100 or GLYMA.11G240200 or GLYMA.04G216000 or GLYMA.20G148800 or GLYMA.18G017200 or GLYMA.11G170300 or GLYMA.18G061100 or GLYMA.14G195000 or GLYMA.02G228100

1454. GMP-SYN-GLUT-RXN (GMP_SYN_GLUT_RXN_c)
   H2O + ATP + L-glutamine + XMP => 2 H+ + L-glutamate + diphosphate + GMP + AMP  (cytosol)
   Genes: GLYMA.08G015000 or GLYMA.05G208400

1455. GUANYL-KIN-RXN (GUANYL_KIN_RXN_c)
   ATP + GMP => ADP + GDP  (cytosol)
   Genes: GLYMA.08G237000 or GLYMA.19G141200 or GLYMA.10G100800 or GLYMA.13G210400 or GLYMA.03G138200 or GLYMA.02G182400 or GLYMA.15G102400

1456. GMP 5'-nucleotidase (RXN_7609_c)
   H2O + GMP => phosphate + guanosine  (cytosol)
   Genes: GLYMA.17G250700 or GLYMA.06G031900

1457. GUANOSINE-DEAMINASE-RXN (GUANOSINE_DEAMINASE_RXN_c)
   H+ + H2O + guanosine => ammonium + xanthosine  (cytosol)

1458. RXN-7596 (RXN_7596_c)
   S-adenosyl-L-methionine + xanthosine => H+ + S-adenosyl-L-homocysteine + 7-methylxanthosine  (cytosol)
   Genes: GLYMA.09G254200 or GLYMA.09G253900 or GLYMA.04G010900 or GLYMA.18G238900 or GLYMA.03G042300 or GLYMA.18G239100 or GLYMA.18G239000 or GLYMA.09G254000

1459. RXN0-363 (RXN0_363_c)
   H2O + xanthosine => D-ribofuranose + xanthine  (cytosol)
   Genes: GLYMA.03G193800 or GLYMA.19G193700 or GLYMA.04G126900

1460. xanthosine phosphorylase (XANTHOSINEPHOSPHORY_RXN_c)
   phosphate + xanthosine => alpha;-D-ribose-1-phosphate + xanthine  (cytosol)

1461. GUANOSINEKIN-RXN (GUANOSINEKIN_RXN_c)
   ATP + guanosine => H+ + ADP + GMP  (cytosol)

1462. guanosine hydrolase (RXN0_366_c)
   H2O + guanosine => D-ribofuranose + guanine  (cytosol)

1463. GUANINE-DEAMINASE-RXN (GUANINE_DEAMINASE_RXN_c)
   H+ + H2O + guanine => ammonium + xanthine  (cytosol)
   Genes: GLYMA.08G151200 or GLYMA.04G156500 or GLYMA.17G042400 or GLYMA.13G117500 or GLYMA.09G080100 or GLYMA.15G186100 or GLYMA.10G160200 or GLYMA.20G228200

1464. GUANPRIBOSYLTRAN-RXN (GUANPRIBOSYLTRAN_RXN_c)
   5-phospho-alpha;-D-ribose 1-diphosphate + guanine => diphosphate + GMP  (cytosol)
   Genes: GLYMA.10G220400 or GLYMA.20G171100

1465. guanosine phosphorylase (RXN0_5199_c)
   phosphate + guanosine => alpha;-D-ribose-1-phosphate + guanine  (cytosol)

1466. NAD-SYNTH-GLN-RXN (NAD_SYNTH_GLN_RXN_c)
   H2O + ATP + L-glutamine + nicotinate adenine dinucleotide => NAD + H+ + L-glutamate + diphosphate + AMP  (cytosol)
   Genes: GLYMA.05G219500 or GLYMA.08G025800

1467. 1.5.1.9-RXN (1_5_1_9_RXN_c)
   NAD + H2O + L-saccharopine => H+ + NADH + L-glutamate + (S)-2-amino-6-oxohexanoate  (cytosol)
   Genes: GLYMA.13G115500 or GLYMA.17G044300

1468. ALLYSINE_DEHYDROG_RXN_c
   NAD + H2O + (S)-2-amino-6-oxohexanoate => 2 H+ + NADH + CPD-468_c  (cytosol)

1469. RXN-8173 (RXN_8173_c)
   (S)-2-amino-6-oxohexanoate <=> H+ + H2O + (S)-2,3,4,5-tetrahydropiperidine-2-carboxylate  (cytosol)

1470. MERCAPYSTRANS-RXN (MERCAPYSTRANS_RXN_c)
   hydrogen cyanide + 3-mercaptopyruvate => H+ + pyruvate + thiocyanate  (cytosol)
   Genes: GLYMA.08G167100 or GLYMA.15G260300

1471. THIOSULFATE-SULFURTRANSFERASE-RXN (THIOSULFATE_SULFURTRANSFERASE_RXN_c)
   hydrogen cyanide + thiosulfate => 2 H+ + Sulfite + thiocyanate  (cytosol)
   Genes: GLYMA.02G047000 or GLYMA.11G082300 or GLYMA.16G126500 or GLYMA.01G161500 or GLYMA.08G167100 or GLYMA.15G260300

1472. UREASE-RXN (UREASE_RXN_c)
   2 H+ + H2O + urea => CO2 + 2 ammonium  (cytosol)
   Genes: GLYMA.08G103000 or GLYMA.11G248700 or GLYMA.05G146000

1473. AGMATINE-DEIMINASE-RXN (AGMATINE_DEIMINASE_RXN_c)
   H2O + agmatine => ammonium + N-carbamoylputrescine  (cytosol)
   Genes: GLYMA.17G083400

1474. N-CARBAMOYLPUTRESCINE-AMIDASE-RXN (N_CARBAMOYLPUTRESCINE_AMIDASE_RXN_c)
   2 H+ + H2O + N-carbamoylputrescine => CO2 + ammonium + putrescine  (cytosol)
   Genes: GLYMA.12G185700 or GLYMA.08G074800 or GLYMA.13G315800

1475. ARGININE--TRNA-LIGASE-RXN (ARGININE__TRNA_LIGASE_RXN_c)
   H+ + ATP + L-arginine + tRNAarg => diphosphate + AMP + L-arginyl-tRNAarg  (cytosol)
   Genes: GLYMA.10G102900 or GLYMA.01G006400 or GLYMA.01G006100 or GLYMA.07G125400 or GLYMA.10G102800

1476. pARG_biomass
   L-arginyl-tRNAarg + Protein-polymerisation-cost_c + Protein-processing-cost_c + Protein-tranlocation-cost_c => tRNAarg  (cytosol)

1477. RXN-13564 (RXN_13564_c)
   2 H+ + 2 NADPH + 2 oxygen + 2 L-arginine => 2 NADP+ + 2 H2O + 2 Nomega;-hydroxy-L-arginine  (cytosol)
   Genes: GLYMA.19G133900 or GLYMA.11G101800 or GLYMA.03G132000 or GLYMA.09G224600 or GLYMA.12G012400

1478. RXN-13565 (RXN_13565_c)
   NADPH + 2 oxygen + 2 Nomega;-hydroxy-L-arginine => H+ + NADP+ + 2 H2O + 2 L-citrulline + 2 nitric oxide  (cytosol)
   Genes: GLYMA.19G133900 or GLYMA.11G101800 or GLYMA.03G132000 or GLYMA.09G224600 or GLYMA.12G012400

1479. TRYPTOPHAN--TRNA-LIGASE-RXN (TRYPTOPHAN__TRNA_LIGASE_RXN_c)
   H+ + ATP + L-Tryptophan + TRP-tRNAs_c => diphosphate + AMP + L-tryptophanyl-tRNAtrp  (cytosol)
   Genes: GLYMA.03G108900 or GLYMA.04G086500 or GLYMA.13G008200 or GLYMA.06G088000

1480. pTRP_biomass
   Protein-polymerisation-cost_c + Protein-processing-cost_c + Protein-tranlocation-cost_c + L-tryptophanyl-tRNAtrp => TRP-tRNAs_c  (cytosol)

1481. TRYPTOPHAN-AMINOTRANSFERASE-RXN (TRYPTOPHAN_AMINOTRANSFERASE_RXN_c)
   2-oxoglutarate + L-Tryptophan => L-glutamate + indole-3-pyruvate  (cytosol)
   Genes: GLYMA.17G086500 or GLYMA.02G037600 or GLYMA.06G179000 or GLYMA.05G040400 or GLYMA.04G186700 or GLYMA.01G027400

1482. RXNQT-4366 (RXNQT_4366_c)
   H2O + 1-O-methylsalicylate => H+ + salicylate + methanol  (cytosol)
   Genes: GLYMA.02G063300 or GLYMA.02G063400 or GLYMA.02G063500 or GLYMA.16G145200 or GLYMA.02G062900 or GLYMA.02G063100 or GLYMA.16G145100 or GLYMA.02G063000 or GLYMA.02G063200

1483. 1.2.7.1-Pyruvic-ferredoxin-oxidoredutase (1_2_7_1_Pyruvic_ferredoxin_oxidoredutase_m)
   NAD+ + coenzyme A + 2-OXOBUTANOATE_m => NADH + CO2 + propanoyl-CoA  (mitochondrion)

1484. 1_5_1_20_RXN_c
   H+ + NADH + METHYLENE-THF_c => NAD + 5-METHYL-THF_c  (cytosol)
   Genes: GLYMA.06G325300 or GLYMA.04G256100

1485. 1.5.1.25-RXN (1_5_1_25_RXN_NADP_c)
   NADP+ + thiomorpholine-3-carboxylate => 2 H+ + NADPH + 3,4-dehydrothiomorpholine-3-carboxylate  (cytosol)
   Genes: GLYMA.20G163100 or GLYMA.10G230300

1486. 1.5.1.25-RXN (1_5_1_25_RXN_NAD_c)
   NAD + thiomorpholine-3-carboxylate => 2 H+ + NADH + 3,4-dehydrothiomorpholine-3-carboxylate  (cytosol)
   Genes: GLYMA.20G163100 or GLYMA.10G230300

1487. 1.8.3.5-RXN (1_8_3_5_RXN_c)
   oxygen + H2O + S-prenyl-L-cysteine => hydrogen peroxide + L-cysteine + 3-methyl-2-butenal  (cytosol)
   Genes: GLYMA.06G155700

1488. 12-ALPHA-L-FUCOSIDASE-RXN (12_ALPHA_L_FUCOSIDASE_RXN_c)
   H2O + methyl-2-alpha;-L-fucopyranosyl-beta;-D-galactoside => methyl-beta;-D-galactoside + L-fucopyranose  (cytosol)
   Genes: GLYMA.10G260800 or GLYMA.20G130400 or GLYMA.01G243600 or GLYMA.10G260900 or GLYMA.04G112000

1489. FUCOKINASE-RXN (FUCOKINASE_RXN_c)
   L-fucopyranose + ATP => H+ + ADP + beta;-L-fucose 1-phosphate  (cytosol)
   Genes: GLYMA.19G257700 or GLYMA.03G259000

1490. RXN-14813 (RXN_14813_c)
   aldehydo-L-fucose <=> L-fucopyranose  (cytosol)

1491. 2-CARBOXY-D-ARABINITOL-1-PHOSPHATASE-RXN (2_CARBOXY_D_ARABINITOL_1_PHOSPHATASE_RXN_c)
   H2O + 2-carboxy-D-arabinitol 1-phosphate => 2-carboxy-D-arabinitol + phosphate  (cytosol)
   Genes: GLYMA.12G085900 or GLYMA.11G188800 or GLYMA.15G073900 or GLYMA.13G239400

1492. 2-HYDROXYBIPHENYL-3-MONOOXYGENASE-RXN (2_HYDROXYBIPHENYL_3_MONOOXYGENASE_RXN_c)
   H+ + NADH + oxygen + 2-hydroxybiphenyl => NAD + H2O + biphenyl-2, 3-diol  (cytosol)
   Genes: GLYMA.11G248400 or GLYMA.18G008800

1493. 2_KETO_ADIPATE_DEHYDROG_RXN_m
   NAD+ + coenzyme A + 2K-ADIPATE_m => NADH + CO2 + GLUTARYL-COA_m  (mitochondrion)

1494. GLUTARYL_COA_DEHYDROG_RXN_m
   H+ + GLUTARYL-COA_m + FAD => FADH2 + GLUTACONYL-COA_m  (mitochondrion)

1495. 2-OCTAPRENYLPHENOL-HYDROX-RXN (2_OCTAPRENYLPHENOL_HYDROX_RXN_c)
   H+ + NADPH + oxygen + 2-octaprenylphenol => NADP+ + H2O + 3-(all-trans-octaprenyl)benzene-1,2-diol  (cytosol)
   Genes: GLYMA.08G345200

1496. inositol-polyphosphate multikinase (2_7_1_151_RXN_c)
   ATP + D-myo-inositol (1,4,5)-trisphosphate => H+ + ADP + D-myo-inositol (1,4,5,6)-tetrakisphosphate  (cytosol)
   Genes: GLYMA.12G240900

1497. inositol-polyphosphate multikinase (RXN_7162_c)
   ATP + D-myo-inositol (1,4,5,6)-tetrakisphosphate => H+ + ADP + D-myo-inositol 1,3,4,5,6-pentakisphosphate  (cytosol)
   Genes: GLYMA.12G240900

1498. RXN-7182 (RXN_7182_c)
   ATP + D-myo-inositol (1,4,5,6)-tetrakisphosphate => H+ + ADP + D-myo-inositol (1,2,4,5,6)-pentakisphosphate  (cytosol)
   Genes: GLYMA.04G030000 or GLYMA.14G072200 or GLYMA.06G030100

1499. 23-DIMETHYLMALATE-LYASE-RXN (23_DIMETHYLMALATE_LYASE_RXN_c)
   (2R,3S)-2,3-dimethylmalate => pyruvate + propanoate  (cytosol)
   Genes: GLYMA.18G299700 or GLYMA.08G362200

1500. PROPIONATE--COA-LIGASE-RXN (PROPIONATE__COA_LIGASE_RXN_c)
   coenzyme A + ATP + propanoate => diphosphate + AMP + propanoyl-CoA  (cytosol)

1501. acrylyl-CoA reductase (NADH) (RXN_8568_c)
   NAD + propanoyl-CoA => H+ + NADH + acryloyl-CoA  (cytosol)
   Genes: GLYMA.06G270300 or GLYMA.10G187300 or GLYMA.20G203200 or GLYMA.12G134400

1502. 3-HYDROXYBENZOATE-6-MONOOXYGENASE-RXN (3_HYDROXYBENZOATE_6_MONOOXYGENASE_RXN_c)
   H+ + NADH + oxygen + 3-hydroxybenzoate => NAD + H2O + gentisate  (cytosol)
   Genes: GLYMA.14G127300 or GLYMA.10G282300

1503. 3-HYDROXYPROPIONATE-DEHYDROGENASE-RXN (3_HYDROXYPROPIONATE_DEHYDROGENASE_RXN_c)
   NAD + 3-HYDROXY-PROPIONATE_c => H+ + NADH + malonate semialdehyde  (cytosol)

1504. 3-OXOACYL-ACP-REDUCT-RXN (3_OXOACYL_ACP_REDUCT_RXN_c)
   NADP+ + a (3R)-3-hydroxyacyl-[acyl-carrier protein] => H+ + NADPH + a 3-oxoacyl-[acp]  (cytosol)
   Genes: GLYMA.18G009200 or GLYMA.03G006500 or GLYMA.09G143100 or GLYMA.08G102100 or GLYMA.11G248000 or GLYMA.02G159200 or GLYMA.02G157200

1505. 3-OXOADIPATE-ENOL-LACTONASE-RXN (3_OXOADIPATE_ENOL_LACTONASE_RXN_c)
   H2O + 3-oxoadipate enol lactone => H+ + 3-oxoadipate  (cytosol)
   Genes: GLYMA.06G083100

1506. 3-OXOLAURATE-DECARBOXYLASE-RXN (3_OXOLAURATE_DECARBOXYLASE_RXN_c)
   H+ + 3-oxo-dodecanoate => CO2 + 2-undecanone  (cytosol)
   Genes: GLYMA.07G117900 or GLYMA.07G118000 or GLYMA.11G059500 or GLYMA.01G182700 or GLYMA.11G059400 or GLYMA.01G181300

1507. 3.1.1.78-RXN (3_1_1_78_RXN_c)
   H2O + polyneuridine aldehyde => CO2 + 16-epivellosimine + methanol  (cytosol)
   Genes: GLYMA.05G083600 or GLYMA.02G063600

1508. RXN-8225 (RXN_8225_c)
   16-epivellosimine <=> vellosimine  (cytosol)

1509. 3.1.2.14-RXN (3_1_2_14_RXN_c)
   H2O + an oleoyl-[acp] => H+ + a holo-[acyl-carrier protein] + oleate  (cytosol)
   Genes: GLYMA.08G349200 or GLYMA.17G120400 or GLYMA.06G168000 or GLYMA.05G012300 or GLYMA.04G151600 or GLYMA.06G168100 or GLYMA.06G211300 or GLYMA.04G197400 or GLYMA.20G122900 or GLYMA.04G197500 or GLYMA.10G268200 or GLYMA.18G167300

1510. oleate omega;-hydroxylase (RXN_1063_c)
   H+ + NADPH + oxygen + oleate => NADP+ + H2O + 18-hydroxyoleate  (cytosol)
   Genes: GLYMA.14G192500 or GLYMA.11G175900 or GLYMA.03G008100 or GLYMA.07G069500 or GLYMA.03G129200 or GLYMA.11G212000 or GLYMA.10G068500 or GLYMA.11G185700 or GLYMA.03G193500 or GLYMA.12G087200

1511. RXN-2121 (RXN_2121_c)
   NADP+ + 18-hydroxyoleate => H+ + NADPH + 18-oxo-oleate  (cytosol)
   Genes: GLYMA.U040400 or GLYMA.17G132100 or GLYMA.11G026800 or GLYMA.07G009900 or GLYMA.01G048900 or GLYMA.01G048800 or GLYMA.05G050100 or GLYMA.10G239800 or GLYMA.20G154800 or GLYMA.08G193100 or GLYMA.U040500 or GLYMA.13G350300 or GLYMA.02G108400 or GLYMA.15G024200

1512. RXN-2122 (RXN_2122_c)
   NADP+ + H2O + 18-oxo-oleate => 2 H+ + NADPH + alpha;,omega;-9Z-octadecenedioate  (cytosol)

1513. RXN-9644 (RXN_9644_c)
   coenzyme A + ATP + oleate => diphosphate + AMP + oleoyl-CoA  (cytosol)
   Genes: GLYMA.11G017900 or GLYMA.01G225200 or GLYMA.05G216600 or GLYMA.10G010800 or GLYMA.13G010100 or GLYMA.12G146300 or GLYMA.03G221400 or GLYMA.11G122500 or GLYMA.20G060100 or GLYMA.19G059400 or GLYMA.14G149700 or GLYMA.13G079900 or GLYMA.07G161900 or GLYMA.07G116200 or GLYMA.12G047400 or GLYMA.03G092900 or GLYMA.08G022400 or GLYMA.06G112900 or GLYMA.20G143900 or GLYMA.20G060300 or GLYMA.19G218300 or GLYMA.15G220900 or GLYMA.20G007900 or GLYMA.05G087900 or GLYMA.02G010300 or GLYMA.10G249700 or GLYMA.10G092900

1514. 3.1.2.21-RXN (3_1_2_21_RXN_c)
   H2O + a dodecanoyl-[acp] => H+ + a holo-[acyl-carrier protein] + laurate  (cytosol)

1515. laurate hydroxylase (RXN_11324_c)
   H+ + NADPH + oxygen + laurate => NADP+ + H2O + omega;-hydroxylaurate  (cytosol)
   Genes: GLYMA.12G160400

1516. RXN-11336 (RXN_11336_c)
   H+ + NADH + oxygen + laurate => NAD + H2O + omega;-hydroxylaurate  (cytosol)

1517. RXN-11340 (RXN_11340_c)
   H+ + NADPH + oxygen + laurate => NADP+ + H2O + omega;-1 laurate  (cytosol)
   Genes: GLYMA.03G189900 or GLYMA.10G296400